iCHO2101 (LewisLabUCSD/iCHO3K): NUCLEOTIDE INTERCONVERSION
Organism: an organism or community that the file does not name
175 reactions and 126 genes.

1. ADPribose diphosphatase (ADPRDP), EC 3.6.1.13
   H2O + ADPribose -> 2 H+ + AMP(2-) + alpha-D-Ribose 5-phosphate  (cytosol)
   Genes: (100772118) or (100767531)

2. adenylate kinase (ADK1), EC 2.7.4.3
   ATP(4-) + AMP(2-) <-> 2 ADP(3-)  (cytosol)
   Genes: (100758717) or (100759346) or (100761703) or (100760489) or (100767050) or (100752880) or (100774576)

3. cytidylate kinase (CMP) (CYTK1), EC 2.7.4.14, 2.7.4.25
   ATP(4-) + CMP <-> ADP(3-) + CDP  (cytosol)
   Genes: (100758717) or (100752880) or (100760489) or (100767050)

4. cytidylate kinase (dCMP) (CYTK2), EC 2.7.4.13, 2.7.4.14, 2.7.4.25
   ATP(4-) + dCMP <-> ADP(3-) + dCDP  (cytosol)
   Genes: (100758717) or (100752880) or (100760489) or (100767050)

5. nucleoside-diphosphate kinase (ATP:GDP) (NDPK1), EC 2.7.4.6
   ATP(4-) + GDP <-> ADP(3-) + GTP  (cytosol)
   Genes: (100765914 and 100765627) or (100752009) or (100762945) or (100763307) or (100774762) or (100759346) or (100761703) or (100760489) or (100767050) or (100752880) or (100758717)

6. nucleoside-diphosphate kinase (ATP:dIDP) (NDPK10), EC 2.7.4.6
   ATP(4-) + dIDP; 2-deoxyinosine-5-diphosphate(3-) <-> ADP(3-) + dITP(4-)  (cytosol)
   Genes: (100765914 and 100765627) or (100752009) or (100762945) or (100763307) or (100774762) or (100759346) or (100761703) or (100760489) or (100767050) or (100752880) or (100758717)

7. nucleoside-diphosphate kinase (ATP:UDP) (NDPK2), EC 2.7.4.6
   ATP(4-) + UDP <-> ADP(3-) + UTP  (cytosol)
   Genes: (100765914 and 100765627) or (100752009) or (100762945) or (100763307) or (100774762) or (100759346) or (100761703) or (100760489) or (100752880)

8. nucleoside-diphosphate kinase (ATP:CDP) (NDPK3), EC 2.7.4.6
   ATP(4-) + CDP <-> ADP(3-) + CTP  (cytosol)
   Genes: (100765914 and 100765627) or (100752009) or (100762945) or (100763307) or (100774762) or (100759346) or (100761703) or (100760489) or (100767050) or (100752880) or (100758717)

9. nucleoside-diphosphate kinase (ATP:dTDP) (NDPK4), EC 2.7.4.6
   ATP(4-) + dTDP <-> ADP(3-) + dTTP  (cytosol)
   Genes: (100765914 and 100765627) or (100752009) or (100762945) or (100763307) or (100774762) or (100759346) or (100761703) or (100760489) or (100767050) or (100752880)

10. Nucleoside-diphosphate kinase (ATP:dGDP) (NDPK5), EC 2.7.4.6
   ATP(4-) + dGDP <-> ADP(3-) + dGTP  (cytosol)
   Genes: (100765914 and 100765627) or (100752009) or (100762945) or (100763307) or (100774762) or (100759346) or (100761703) or (100760489) or (100767050) or (100752880) or (100758717)

11. Nucleoside-diphosphate kinase (ATP:dUDP) (NDPK6), EC 2.7.4.6
   ATP(4-) + dUDP <-> ADP(3-) + dUTP  (cytosol)
   Genes: (100765914 and 100765627) or (100752009) or (100762945) or (100763307) or (100774762) or (100759346) or (100761703) or (100760489) or (100767050) or (100752880) or (100758717)

12. nucleoside-diphosphate kinase (ATP:dCDP) (NDPK7), EC 2.7.4.6
   ATP(4-) + dCDP <-> ADP(3-) + dCTP  (cytosol)
   Genes: (100765914 and 100765627) or (100752009) or (100762945) or (100763307) or (100774762) or (100759346) or (100761703) or (100760489) or (100767050) or (100752880)

13. Nucleoside-diphosphate kinase (ATP:dADP) (NDPK8), EC 2.7.4.6
   ATP(4-) + dADP <-> ADP(3-) + dATP  (cytosol)
   Genes: (100765914 and 100765627) or (100752009) or (100762945) or (100763307) or (100774762) or (100759346) or (100761703) or (100760489) or (100767050) or (100752880)

14. nucleoside-diphosphate kinase (ATP:IDP) (NDPK9), EC 2.7.4.6
   ATP(4-) + IDP(3-) <-> ADP(3-) + ITP(3-)  (cytosol)
   Genes: (100765914 and 100765627) or (100752009) or (100762945) or (100763307) or (100774762) or (100759346) or (100761703) or (100760489) or (100767050) or (100752880)

15. ribonucleoside-diphosphate reductase (ADP) (RNDR1), EC 1.17.4.1
   ADP(3-) + Reduced thioredoxin -> H2O + Oxidized thioredoxin + dADP  (cytosol)
   Genes: 100761591 and (100768429 or 100752542)

16. adenylate kinase (d form) (ADKd)
   dAMP(2-) + dATP <-> 2 dADP  (cytosol)
   Genes: 100758717

17. cytidylate kinase (dCMP,dATP) (CYTK13)
   dATP + dCMP <-> dADP + dCDP  (cytosol)
   Genes: 100758717

18. cytidylate kinase (CMP,dATP) (CYTK8)
   CMP + dATP <-> CDP + dADP  (cytosol)
   Genes: 100758717

19. cytidylate kinase (CMP,dGTP) (CYTK10)
   CMP + dGTP <-> CDP + dGDP  (cytosol)
   Genes: 100758717

20. cytidylate kinase (CMP)(GTP) (CYTK3)
   GTP + CMP <-> GDP + CDP  (cytosol)
   Genes: (100758717) or (100752880) or (100761703) or (100760489) or (100767050)

21. cytidylate kinase (dCMP) (CYTK5)
   CTP + dCMP <-> CDP + dCDP  (cytosol)
   Genes: 100758717

22. cytidylate kinase (CMP,CTP) (CYTK6)
   CTP + CMP <-> 2 CDP  (cytosol)
   Genes: 100758717

23. cytidylate kinase (CMP,UTP) (CYTK7)
   UTP + CMP <-> CDP + UDP  (cytosol)
   Genes: 100758717

24. cytidylate kinase (CMP,dCTP) (CYTK9)
   CMP + dCTP <-> CDP + dCDP  (cytosol)
   Genes: 100758717

25. ribonucleoside-diphosphate reductase (CDP) (RNDR3), EC 1.17.4.1
   CDP + Reduced thioredoxin -> H2O + Oxidized thioredoxin + dCDP  (cytosol)
   Genes: 100761591 and (100768429 or 100752542)

26. cytidylate kinase (dCMP,dGTP) (CYTK11)
   dGTP + dCMP <-> dGDP + dCDP  (cytosol)
   Genes: 100758717

27. cytidylate kinase (dCMP,dCTP) (CYTK12)
   dCMP + dCTP <-> 2 dCDP  (cytosol)
   Genes: 100758717

28. cytidylate kinase (dCMP,UTP) (CYTK14)
   UTP + dCMP <-> UDP + dCDP  (cytosol)
   Genes: 100758717

29. cytidylate kinase (dCMP)(GTP) (CYTK4)
   GTP + dCMP <-> GDP + dCDP  (cytosol)
   Genes: (100758717) or (100761703) or (100760489) or (100767050)

30. UMP kinase (dCTP) (UMPK6)
   UMP(2-) + dCTP <-> UDP + dCDP  (cytosol)
   Genes: 100758717

31. nucleoside-diphosphatase (dCDP) (NDP6), EC 3.6.1.12, 3.6.1.6
   H2O + dCDP -> H+ + phosphate + dCMP  (cytosol)

32. UMP kinase (dGTP) (UMPK7)
   UMP(2-) + dGTP <-> UDP + dGDP  (cytosol)
   Genes: 100758717

33. deoxyguanylate kinase (dGMP:ATP) (DGK1), EC 2.7.4.12, 2.7.4.13, 2.7.4.8
   ATP(4-) + dGMP <-> ADP(3-) + dGDP  (cytosol)
   Genes: 100770439

34. UMP kinase (UMPK), EC 2.7.4.14, 2.7.4.22, 2.7.4.4
   ATP(4-) + UMP(2-) <-> ADP(3-) + UDP  (cytosol)
   Genes: 100758717

35. adentylate kinase (GTP) (ADK3), EC 2.7.4.10, 2.7.4.4
   AMP(2-) + GTP <-> ADP(3-) + GDP  (cytosol)
   Genes: (100761703) or (100760489) or (100767050)

36. dTMP kinase (DTMPK), EC 2.7.4.12, 2.7.4.13, 2.7.4.9
   ATP(4-) + dTMP <-> ADP(3-) + dTDP  (cytosol)
   Genes: 100755252

37. guanylate kinase (GMP:ATP) (GK1), EC 2.7.4.8
   ATP(4-) + GMP(3-) <-> ADP(3-) + GDP  (cytosol)
   Genes: 100770439

38. BiGGRxn11
   AMP(2-) + triphosphate(4-) <-> ADP(3-) + Diphosphate(3-)  (cytosol)
   Genes: 107977577

39. BiGGRxn81
   NAD(1-) + dGTP <-> H+ + NADP(-3) + dGDP  (cytosol)
   Genes: 100773611

40. thioredoxin reductase (NADPH) (TRDR), EC 1.6.4.5, 1.8.1.9
   H+ + NADPH(-4) + Oxidized thioredoxin -> NADP(-3) + Reduced thioredoxin  (cytosol)
   Genes: 100771594

41. ribonucleoside-diphosphate reductase (GDP) (RNDR2), EC 1.17.4.1
   GDP + Reduced thioredoxin -> H2O + Oxidized thioredoxin + dGDP  (cytosol)
   Genes: 100761591 and (100768429 or 100752542)

42. ribonucleoside-diphosphate reductase (UDP) (RNDR4), EC 1.17.4.1
   UDP + Reduced thioredoxin -> H2O + Oxidized thioredoxin + dUDP  (cytosol)
   Genes: 100761591 and (100768429 or 100752542)

43. nucleoside-diphosphatase (dUDP) (NDP8), EC 3.6.1.23
   H2O + dUDP -> H+ + phosphate + dUMP  (cytosol)
   Genes: 107980392

44. thymidylate synthase (TMDS), EC 2.1.1.45
   5,10-Methylenetetrahydrofolate + dUMP -> dTMP + 7,8-Dihydrofolate  (cytosol)
   Genes: 100754276

45. dUTP:cytidine 5-phosphotransferase Pyrimidine metabolism EC:2.7.1.48 (r0531)
   Cytidine + dUTP <-> H+ + CMP + dUDP  (cytosol)

46. dUTP:uridine 5-phosphotransferase Pyrimidine metabolism EC:2.7.1.48 (r1156)
   Uridine + dUTP <-> H+ + UMP(2-) + dUDP  (cytosol)

47. UMP kinase (CTP) (UMPK2)
   CTP + UMP(2-) <-> CDP + UDP  (cytosol)
   Genes: 100758717

48. UMP kinase (UTP) (UMPK3)
   UTP + UMP(2-) <-> 2 UDP  (cytosol)
   Genes: 100758717

49. UMP kinase (GTP) (UMPK4)
   GTP + UMP(2-) <-> GDP + UDP  (cytosol)
   Genes: 100758717

50. UMP kinase (dATP) (UMPK5)
   UMP(2-) + dATP <-> UDP + dADP  (cytosol)
   Genes: 100758717

51. Nucleoside triphosphate pyrophosphorylase (itp) (NTPP9), EC 3.6.1.-, 3.6.1.8, 3.6.1.9
   H2O + ITP(3-) -> H+ + Diphosphate(3-) + IMP  (cytosol)
   Genes: 100768122

52. adenylosuccinate synthase (ADSS), EC 6.3.4.4
   L-aspartate(1-) + GTP + IMP -> 2 H+ + phosphate + GDP + N6-(1,2-Dicarboxyethyl)-AMP  (cytosol)
   Genes: (100767083) or (100751825)

53. adenylosuccinate lyase (ADSL1)
   N6-(1,2-Dicarboxyethyl)-AMP -> AMP(2-) + Fumarate  (cytosol)
   Genes: 100689060

54. Adenosine monophosphate deaminase (AMPDA), EC 3.5.4.17, 3.5.4.6
   H+ + H2O + AMP(2-) -> Ammonium + IMP  (cytosol)
   Genes: (100774910) or (100757901) or (100758386)

55. IMP dehydrogenase (IMPD), EC 1.1.1.205
   NAD(1-) + H2O + IMP -> H+ + NADH(2-) + Xanthosine 5-phosphate  (cytosol)
   Genes: (100760550) or (100689398)

56. GMP synthase (GMPS2), EC 6.3.5.2
   H2O + ATP(4-) + L-glutamine + Xanthosine 5-phosphate -> 2 H+ + L-glutamate(1-) + AMP(2-) + Diphosphate(3-) + GMP(3-)  (cytosol)
   Genes: 100756126

57. 5-nucleotidase (AMP) (NTD7), EC 3.1.3.5
   H2O + AMP(2-) -> phosphate + adenosine  (cytosol)
   Genes: (100757075) or (100765193) or (100755966) or (100772070)

58. adenosine kinase (ADNK1), EC 2.7.1.20, 2.7.1.74
   ATP(4-) + adenosine -> H+ + ADP(3-) + AMP(2-)  (cytosol)
   Genes: 100736551

59. purine-nucleoside phosphorylase (Adenosine) (PUNP1), EC 2.4.2.1
   phosphate + adenosine <-> adenine + alpha-D-Ribose 1-phosphate  (cytosol)
   Genes: 100757729

60. purine-nucleoside phosphorylase (Xanthosine) (PUNP7), EC 2.4.2.-, 2.4.2.1
   phosphate + xanthosine <-> alpha-D-Ribose 1-phosphate + Xanthine  (cytosol)
   Genes: 100757729

61. 5-nucleotidase (GMP) (NTD9), EC 3.1.3.5
   H2O + GMP(3-) -> phosphate + Guanosine  (cytosol)
   Genes: (100757075) or (100765193)

62. Guanosine aminohydrolase EC:3.5.4.15 (r1384)
   H+ + H2O + Guanosine -> Ammonium + xanthosine  (cytosol)

63. GMP reductase (GMPR), EC 1.7.1.7
   2 H+ + NADPH(-4) + GMP(3-) -> Ammonium + NADP(-3) + IMP  (cytosol)
   Genes: (100758075) or (100765304)

64. 5-nucleotidase (XMP) (NTD10), EC 3.1.3.5
   H2O + Xanthosine 5-phosphate -> phosphate + xanthosine  (cytosol)
   Genes: 100765193

65. Nucleoside triphosphate pyrophosphorylase (ditp) (NTPP10), EC 3.6.1.-, 3.6.1.66
   H2O + dITP(4-) -> H+ + Diphosphate(3-) + dIMP; 2-deoxyinosine 5-phosphate(2-)  (cytosol)
   Genes: 100768122

66. 5-nucleotidase (dIMP) (NTD12)
   H2O + dIMP; 2-deoxyinosine 5-phosphate(2-) -> phosphate + Deoxyinosine  (cytosol)
   Genes: (100757075) or (100765193)

67. ADPribose diphosphatase (mitochondrial) (ADPRDPm), EC 3.6.1.13
   H2O + ADPribose -> 2 H+ + AMP(2-) + alpha-D-Ribose 5-phosphate  (mitochondrion)
   Genes: (100766764) or (100761555)

68. adenylate kinase, mitochondrial (ADK1m), EC 2.7.4.3
   ATP(4-) + AMP(2-) <-> 2 ADP(3-)  (mitochondrion)
   Genes: (100756723) or (100760312) or (100774512) or (100755987)

69. cytidylate kinase (CMP),mitochondrial (CYTK1m), EC 2.7.4.14, 2.7.4.25
   ATP(4-) + CMP <-> ADP(3-) + CDP  (mitochondrion)
   Genes: 100754791

70. UMP Kinase, mitochondrial (UMPKm), EC 2.7.4.14, 2.7.4.22, 2.7.4.4
   ATP(4-) + UMP(2-) <-> ADP(3-) + UDP  (mitochondrion)
   Genes: 100754791

71. uridylate kinase (dUMP), mitochondrial (URIDK2m), EC 2.7.4.13, 2.7.4.4, 2.7.4.9
   ATP(4-) + dUMP <-> ADP(3-) + dUDP  (mitochondrion)
   Genes: 100754791

72. adentylate kinase (GTP) (ADK3m), EC 2.7.4.10, 2.7.4.4
   AMP(2-) + GTP <-> ADP(3-) + GDP  (mitochondrion)
   Genes: 100760312

73. nucleoside-diphosphate kinase (ATP:dIDP), mitochondrial (NDPK10m), EC 2.7.4.6
   ATP(4-) + dIDP; 2-deoxyinosine-5-diphosphate(3-) <-> ADP(3-) + dITP(4-)  (mitochondrion)
   Genes: 100757593

74. nucleoside-diphosphate kinase (ATP:GDP), mitochondrial (NDPK1m), EC 2.7.4.6
   ATP(4-) + GDP <-> ADP(3-) + GTP  (mitochondrion)
   Genes: 100757593

75. nucleoside-diphosphate kinase (ATP:UDP), mitochondrial (NDPK2m), EC 2.7.4.6
   ATP(4-) + UDP <-> ADP(3-) + UTP  (mitochondrion)
   Genes: 100757593

76. nucleoside-diphosphate kinase (ATP:CDP), mitochondrial (NDPK3m), EC 2.7.4.6
   ATP(4-) + CDP <-> ADP(3-) + CTP  (mitochondrion)
   Genes: 100757593

77. nucleoside-diphosphate kinase (ATP:dTDP), mitochondrial (NDPK4m), EC 2.7.4.6
   ATP(4-) + dTDP <-> ADP(3-) + dTTP  (mitochondrion)
   Genes: 100757593

78. nucleoside-diphosphate kinase (ATP:dGDP), mitochondrial (NDPK5m), EC 2.7.4.6
   ATP(4-) + dGDP <-> ADP(3-) + dGTP  (mitochondrion)
   Genes: 100757593

79. nucleoside-diphosphate kinase (ATP:dUDP), mitochondrial (NDPK6m), EC 2.7.4.6
   ATP(4-) + dUDP <-> ADP(3-) + dUTP  (mitochondrion)
   Genes: 100757593

80. nucleoside-diphosphate kinase (ATP:dCDP), mitochondrial (NDPK7m), EC 2.7.4.6
   ATP(4-) + dCDP <-> ADP(3-) + dCTP  (mitochondrion)
   Genes: 100757593

81. nucleoside-diphosphate kinase (ATP:dADP), mitochondrial (NDPK8m), EC 2.7.4.6
   ATP(4-) + dADP <-> ADP(3-) + dATP  (mitochondrion)
   Genes: 100757593

82. nucleoside-diphosphate kinase (ATP:IDP), mitochondrial (NDPK9m), EC 2.7.4.6
   ATP(4-) + IDP(3-) <-> ADP(3-) + ITP(3-)  (mitochondrion)
   Genes: 100757593

83. guanylate kinase (GMP:ATP), mitochondrial (GK1m), EC 2.7.4.8
   ATP(4-) + GMP(3-) <-> ADP(3-) + GDP  (mitochondrion)

84. deoxyguanylate kinase (dGMP:dATP) (mitochondrial) (DGK2m)
   dATP + dGMP <-> dADP + dGDP  (mitochondrion)

85. dUTP diphosphatase (DUTPDPm), EC 3.6.1.-, 3.6.1.23, 3.6.1.9
   H2O + dUTP -> H+ + Diphosphate(3-) + dUMP  (mitochondrion)
   Genes: 100761578

86. 5-nucleotidase (dUMP),mitochondrial (NTD1m), EC 3.1.3.5, 3.1.3.89
   H2O + dUMP -> Deoxyuridine + phosphate  (mitochondrion)
   Genes: 100767091

87. deoxyuridine kinase (ATP:Deoxyuridine), mitochondrial (DURIK1m), EC 2.7.1.145, 2.7.1.21
   ATP(4-) + Deoxyuridine -> H+ + ADP(3-) + dUMP  (mitochondrion)
   Genes: 100766785

88. Ap4A hydrolase, asymmetrically (AP4AH1), EC 3.6.1.17, 3.6.1.61
   H2O + P(1),P(4)-bis(5-adenosyl) tetraphosphate(4-) -> 2 H+ + ATP(4-) + AMP(2-)  (cytosol)
   Genes: 100769146

89. adenylate cyclase (ADNCYC), EC 4.6.1.1
   ATP(4-) -> Diphosphate(3-) + 3,5-cyclic AMP(1-)  (cytosol)
   Genes: (100764561) or (100773811) or (100770498) or (103158658) or (100768998) or (100765958) or (100768368) or (100756132) or (100751372) or (100767272) or (103162985)

90. 3,5-cyclic-nucleotide phosphodiesterase (PDE1), EC 3.1.4.17, 3.1.4.53
   H2O + 3,5-cyclic AMP(1-) -> H+ + AMP(2-)  (cytosol)
   Genes: (100689193) or (100750420) or (100751551) or (100753277) or (100754362) or (100755939) or (100756511) or (100759696) or (100759944) or (100760222) or (100762910) or (100770327) or (100774584) or (100774886) or (100774969) or (100775064)

91. adenylyl-sulfate kinase (ADSK), EC 2.7.1.25
   ATP(4-) + 5-adenylyl sulfate(2-) -> H+ + 3-Phosphoadenosine 5-phosphosulfate; (2R,3S,4R,5R)-5-(6-amino-9H-purin-9-yl)-4-hydroxy-2-({[(sulfonatooxy)phosphinato]oxy}methyl)oxolan-3-yl phosphate + ADP(3-)  (cytosol)
   Genes: (100762413) or (100764888)

92. 3,5-bisphosphate nucleotidase (paps) (BPNT2), EC 3.1.3.7
   H2O + 3-Phosphoadenosine 5-phosphosulfate; (2R,3S,4R,5R)-5-(6-amino-9H-purin-9-yl)-4-hydroxy-2-({[(sulfonatooxy)phosphinato]oxy}methyl)oxolan-3-yl phosphate -> phosphate + 5-adenylyl sulfate(2-)  (cytosol)
   Genes: 100774047

93. ATPcytidine 5-phosphotransferase (CYTDK1), EC 2.7.1.213, 2.7.1.48
   ATP(4-) + Cytidine -> H+ + ADP(3-) + CMP  (cytosol)
   Genes: (100754740) or (100760992)

94. deoxyadenosine kinase (DADNK), EC 2.7.1.145, 2.7.1.74, 2.7.1.76
   ATP(4-) + 2-deoxyadenosine -> H+ + ADP(3-) + dAMP(2-)  (cytosol)
   Genes: 100736551

95. 5-nucleotidase (dAMP) (NTD6), EC 3.1.3.5, 3.1.3.89
   H2O + dAMP(2-) -> phosphate + 2-deoxyadenosine  (cytosol)
   Genes: (100757075) or (100765193)

96. Deoxyadenosine deaminase (DADA), EC 3.5.4.4
   H+ + H2O + 2-deoxyadenosine -> Ammonium + Deoxyinosine  (cytosol)
   Genes: 100756254

97. deoxyuridine kinase (ATP:Deoxyuridine) (DURIK1), EC 2.7.1.145, 2.7.1.21
   ATP(4-) + Deoxyuridine -> H+ + ADP(3-) + dUMP  (cytosol)
   Genes: (100689285) or (100766785) or (100771420)

98. sulfate adenylyltransferase (SADT), EC 2.7.7.4
   H+ + ATP(4-) + sulfate -> Diphosphate(3-) + 5-adenylyl sulfate(2-)  (cytosol)
   Genes: (100762413) or (100764888)

99. thymidine kinase (ATP:thymidine) (TMDK1), EC 2.7.1.145, 2.7.1.21
   ATP(4-) + Thymidine -> H+ + ADP(3-) + dTMP  (cytosol)
   Genes: (100689285) or (100766785)

100. ATP:deoxyguanosine 5-phosphotransferase Purine metabolism EC:2.7.1.113 (r0456)
   ATP(4-) + Deoxyguanosine -> H+ + ADP(3-) + dGMP  (cytosol)

101. 5-nucleotidase (dGMP) (NTD8), EC 3.1.3.5, 3.1.3.89
   H2O + dGMP -> phosphate + Deoxyguanosine  (cytosol)
   Genes: (100757075) or (100765193)

102. ATP diphosphohydrolase (ATPH1e), EC 3.6.1.5
   2 H2O + ATP(4-) -> 2 H+ + 2 phosphate + AMP(2-)  (extracellular space)
   Genes: (100772668) or (100771642) or (100751454) or (100762593) or (100765414)

103. 5-nucleotidase (AMP), extracellular (NTD7e), EC 3.1.3.5
   H2O + AMP(2-) -> adenosine + phosphate  (extracellular space)
   Genes: 100759374

104. ATP diphosphohydrolase (ATPH2e), EC 3.1.3, 3.1.3.2, 3.6.1.15
   H2O + ADP(3-) -> H+ + phosphate + AMP(2-)  (extracellular space)
   Genes: (100772668) or (100771642) or (100751454) or (100762593) or (100765414)

105. cytidine deaminase, nuclear (CYTDn), EC 3.5.4.5
   H+ + H2O + Cytidine -> Uridine + Ammonium  (nucleus)
   Genes: 100689250

106. cytidylate kinase (CMP),nuclear (CYTK1n), EC 2.7.4.14, 2.7.4.25
   ATP(4-) + CMP <-> ADP(3-) + CDP  (nucleus)
   Genes: (100758717) or (100752880) or (100768838) or (100767050)

107. cytidylate kinase (dCMP),nuclear (CYTK2n), EC 2.7.4.13, 2.7.4.14, 2.7.4.25
   ATP(4-) + dCMP <-> ADP(3-) + dCDP  (nucleus)
   Genes: (100758717) or (100752880) or (100768838) or (100767050)

108. UMP kinase, nuclear (UMPKn), EC 2.7.4.14, 2.7.4.22, 2.7.4.4
   ATP(4-) + UMP(2-) <-> ADP(3-) + UDP  (nucleus)
   Genes: 100758717

109. Deoxycytidine kinase, nuclear (ATP) (DCK1n), EC 2.7.1.145, 2.7.1.213, 2.7.1.74
   ATP(4-) + 2-deoxycytidine <-> H+ + ADP(3-) + dCMP  (nucleus)
   Genes: 100751299

110. nucleoside-diphosphate kinase (ATP:dIDP), nuclear (NDPK10n), EC 2.7.4.6
   ATP(4-) + dIDP; 2-deoxyinosine-5-diphosphate(3-) <-> ADP(3-) + dITP(4-)  (nucleus)
   Genes: 100765914 and 100765627

111. nucleoside-diphosphate kinase (ATP:GDP), nuclear (NDPK1n), EC 2.7.4.6
   ATP(4-) + GDP <-> ADP(3-) + GTP  (nucleus)
   Genes: 100765914 and 100765627

112. nucleoside-diphosphate kinase (ATP:UDP), nuclear (NDPK2n), EC 2.7.4.6
   ATP(4-) + UDP <-> ADP(3-) + UTP  (nucleus)
   Genes: 100765914 and 100765627

113. nucleoside-diphosphate kinase (ATP:CDP),nuclear (NDPK3n), EC 2.7.4.6
   ATP(4-) + CDP <-> ADP(3-) + CTP  (nucleus)
   Genes: 100765914 and 100765627

114. nucleoside-diphosphate kinase (ATP:dTDP), nuclear (NDPK4n), EC 2.7.4.6
   ATP(4-) + dTDP <-> ADP(3-) + dTTP  (nucleus)
   Genes: 100765914 and 100765627

115. nucleoside-diphosphate kinase (ATP:dGDP), nuclear (NDPK5n), EC 2.7.4.6
   ATP(4-) + dGDP <-> ADP(3-) + dGTP  (nucleus)
   Genes: 100765914 and 100765627

116. nucleoside-diphosphate kinase (ATP:dUDP), nuclear (NDPK6n), EC 2.7.4.6
   ATP(4-) + dUDP <-> ADP(3-) + dUTP  (nucleus)
   Genes: 100765914 and 100765627

117. nucleoside-diphosphate kinase (ATP:dCDP), nuclear (NDPK7n), EC 2.7.4.6
   ATP(4-) + dCDP <-> ADP(3-) + dCTP  (nucleus)
   Genes: 100765914 and 100765627

118. nucleoside-diphosphate kinase (ATP:dADP), nuclear (NDPK8n), EC 2.7.4.6
   ATP(4-) + dADP <-> ADP(3-) + dATP  (nucleus)
   Genes: 100765914 and 100765627

119. nucleoside-diphosphate kinase (ATP:IDP), nuclear (NDPK9n), EC 2.7.4.6
   ATP(4-) + IDP(3-) <-> ADP(3-) + ITP(3-)  (nucleus)
   Genes: 100765914 and 100765627

120. cytidylate kinase (dCMP,dATP),nuclear (CYTK13n)
   dATP + dCMP <-> dADP + dCDP  (nucleus)
   Genes: 100758717

121. cytidylate kinase (CMP,dATP),nuclear (CYTK8n)
   dATP + CMP <-> dADP + CDP  (nucleus)
   Genes: 100758717

122. cytidylate kinase (CMP,dGTP),nuclear (CYTK10n)
   CMP + dGTP <-> dGDP + CDP  (nucleus)
   Genes: 100758717

123. cytidylate kinase (dCMP,CTP),nuclear (CYTK5n)
   dCMP + CTP <-> CDP + dCDP  (nucleus)
   Genes: 100758717

124. cytidylate kinase (CMP),nuclear (CYTK3n)
   CMP + GTP <-> CDP + GDP  (nucleus)
   Genes: (100758717) or (100752880) or (100761703) or (100767050)

125. cytidylate kinase (CMP,CTP),nuclear (CYTK6n)
   CMP + CTP <-> 2 CDP  (nucleus)
   Genes: 100758717

126. cytidylate kinase (CMP,UTP),nuclear (CYTK7n)
   CMP + UTP <-> CDP + UDP  (nucleus)
   Genes: 100758717

127. cytidylate kinase (CMP,dCTP),nuclear (CYTK9n)
   CMP + dCTP <-> CDP + dCDP  (nucleus)
   Genes: 100758717

128. UMP kinase (CTP),nuclear (UMPK2n)
   CTP + UMP(2-) <-> CDP + UDP  (nucleus)
   Genes: 100758717

129. cytidylate kinase (dCMP,dGTP),nuclear (CYTK11n)
   dGTP + dCMP <-> dGDP + dCDP  (nucleus)
   Genes: 100758717

130. cytidylate kinase (dCMP,dCTP),nuclear (CYTK12n)
   dCMP + dCTP <-> 2 dCDP  (nucleus)
   Genes: 100758717

131. cytidylate kinase (dCMP,CTP),nuclear (CYTK14n)
   dCMP + UTP <-> dCDP + UDP  (nucleus)
   Genes: 100758717

132. cytidylate kinase (dCMP,GTP),nuclear (CYTK4n)
   dCMP + GTP <-> dCDP + GDP  (nucleus)
   Genes: (100758717) or (100761703) or (100767050)

133. UMP kinase (dCTP),nuclear (UMPK6n)
   dCTP + UMP(2-) <-> dCDP + UDP  (nucleus)
   Genes: 100758717

134. UMP kinase (dGTP),nuclear (UMPK7n)
   dGTP + UMP(2-) <-> dGDP + UDP  (nucleus)
   Genes: 100758717

135. UMP kinase (dATP),nuclear (UMPK5n)
   dATP + UMP(2-) <-> dADP + UDP  (nucleus)
   Genes: 100758717

136. dUTP diphosphatase, nuclear (DUTPDPn), EC 3.6.1.-, 3.6.1.23, 3.6.1.9
   H2O + dUTP -> H+ + Diphosphate(3-) + dUMP  (nucleus)
   Genes: 100761578

137. BiGGRxn43
   GTP <-> H+ + Diphosphate(3-) + 3,5-cyclic GMP(1-)  (nucleus)
   Genes: (100760728) or (107977040)

138. 3,5-cyclic-nucleotide phosphodiesterase, Nucleus (PDE4n)
   H2O + 3,5-cyclic GMP(1-) -> H+ + GMP(3-)  (nucleus)
   Genes: 100765436

139. UMP kinase (UTP),nuclear (UMPK3n)
   UTP + UMP(2-) <-> 2 UDP  (nucleus)
   Genes: 100758717

140. Deoxycytidine kinase, nuclear (UTP) (DCK2n), EC 2.7.1.74
   UTP + 2-deoxycytidine <-> H+ + dCMP + UDP  (nucleus)
   Genes: 100751299

141. deoxyadenosine kinase, nuclear (DADNKn), EC 2.7.1.145, 2.7.1.74, 2.7.1.76
   ATP(4-) + 2-deoxyadenosine -> H+ + ADP(3-) + dAMP(2-)  (nucleus)
   Genes: 100736551

142. deoxyuridine phosphorylase (DURIPP), EC 2.4.2.1, 2.4.2.2, 2.4.2.3
   phosphate + Deoxyuridine <-> Uracil + 2-Deoxy-D-ribose 1-phosphate  (cytosol)
   Genes: 100758277

143. guanylate cyclase (GUACYC), EC 4.6.1.1, 4.6.1.2
   GTP -> Diphosphate(3-) + 3,5-cyclic GMP(1-)  (cytosol)
   Genes: (100750501) or (100752423) or (100754759) or (100755503) or (100757969) or (100772356) or (100774587) or ((100769238 or 100768699) and (100772822 or 100752832))

144. 3,5-cyclic-nucleotide phosphodiesterase (PDE4), EC 3.1.4.17, 3.1.4.35
   H2O + 3,5-cyclic GMP(1-) -> H+ + GMP(3-)  (cytosol)
   Genes: (100689193) or (100750420) or (100751551) or (100755315) or (100756511) or (100765436) or (100762910) or (100774584) or (100774969) or (100775064) or (((100766007 and 100762641) or 100752813) and 100764811 and 100762580)

145. nucleoside-diphosphatase (IDP), extracellular (NDP10ex), EC 3.6.1.5, 3.6.1.6, 3.6.1.64
   H2O + IDP(3-) -> H+ + phosphate + IMP  (extracellular space)
   Genes: 100767250

146. nucleoside-diphosphatase (GDP), extracellular (NDP3ex), EC 3.6.1.42, 3.6.1.5, 3.6.1.6
   H2O + GDP -> H+ + phosphate + GMP(3-)  (extracellular space)
   Genes: 100767250

147. 5-nucleotidase (GMP), extracellular (NTD9e), EC 3.1.3.5
   H2O + GMP(3-) -> Guanosine + phosphate  (extracellular space)
   Genes: 100759374

148. nucleoside-diphosphatase (UDP), extracellular (NDP7ex), EC 3.1.3.2, 3.6.1.5, 3.6.1.6
   H2O + UDP -> H+ + phosphate + UMP(2-)  (extracellular space)
   Genes: 100767250

149. 5-nucleotidase (UMP), extracellular (NTD2e), EC 3.1.3.5
   H2O + UMP(2-) -> phosphate + Uridine  (extracellular space)

150. nucleoside-diphosphatase (UTP), extracellular (NDP8ex), EC 3.1.3.2, 3.6.1.15, 3.6.1.39
   H2O + UTP -> H+ + phosphate + UDP  (extracellular space)
   Genes: 100767250

151. 5-nucleotidase (UMP), mitochondrial (NTD2m), EC 3.1.3.5
   H2O + UMP(2-) -> phosphate + Uridine  (mitochondrion)
   Genes: 100767091

152. 5-nucleotidase (CMP), extracellular (NTD4e), EC 3.1.3.5, 3.1.3.91
   H2O + CMP -> Cytidine + phosphate  (extracellular space)

153. nucleoside-triphosphatase (GTP) (NTP3e), EC 3.6.1.15, 3.6.1.5, 3.6.5.1
   H2O + GTP -> H+ + phosphate + GDP  (extracellular space)
   Genes: (100767250) or (100763065)

154. Nucleoside triphosphate pyrophosphorylase (xtp) (NTPP11), EC 3.6.1.-, 3.6.1.66
   H2O + XTP -> H+ + Diphosphate(3-) + Xanthosine 5-phosphate  (cytosol)
   Genes: 100768122

155. 3,5-cyclic-nucleotide phosphodiesterase,Golgi (PDE1g), EC 3.1.4.17, 3.1.4.53
   H2O + 3,5-cyclic AMP(1-) -> H+ + AMP(2-)  (Golgi apparatus)
   Genes: 100751551

156. 3,5-cyclic-nucleotide phosphodiesterase, Golgi (PDE4g), EC 3.1.4.17, 3.1.4.35
   H2O + 3,5-cyclic GMP(1-) -> H+ + GMP(3-)  (Golgi apparatus)
   Genes: 100751551

157. sulfate adenylyltransferase, nuclear (SADTn), EC 2.7.7.4
   H+ + ATP(4-) + sulfate -> Diphosphate(3-) + 5-adenylyl sulfate(2-)  (nucleus)
   Genes: (100762413) or (100764888)

158. adenylyl-sulfate kinase, nuclear (ADSKn), EC 2.7.1.25
   ATP(4-) + 5-adenylyl sulfate(2-) -> H+ + ADP(3-) + 3-Phosphoadenosine 5-phosphosulfate; (2R,3S,4R,5R)-5-(6-amino-9H-purin-9-yl)-4-hydroxy-2-({[(sulfonatooxy)phosphinato]oxy}methyl)oxolan-3-yl phosphate  (nucleus)
   Genes: (100762413) or (100764888)

159. thioredoxin reductase (NADPH) (TRDRm), EC 1.6.4.5, 1.8.1.9
   H+ + NADPH(-4) + Oxidized thioredoxin -> NADP(-3) + Reduced thioredoxin  (mitochondrion)
   Genes: (100770343) or (100770105)

160. UMP kinase (GTP),nuclear (UMPK4n)
   GTP + UMP(2-) <-> UDP + GDP  (nucleus)
   Genes: 100758717

161. ADPglucose diphosphatase (ADPGLC), EC 3.6.1.13, 3.6.1.21, 3.6.1.9
   H2O + ADP alpha-D-glucoside(2-) -> 2 H+ + AMP(2-) + D-Glucose 1-phosphate  (cytosol)
   Genes: 100772118

162. ADPmannose diphosphatase (ADPMAN), EC 3.6.1.21
   H2O + ADPmannose -> 2 H+ + AMP(2-) + D-Mannose 1-phosphate  (cytosol)
   Genes: 100772118

163. 3,5-bisphosphate nucleotidase (BPNT), EC 3.1.3.7, 3.1.3.97
   H2O + adenosine 3,5-bismonophosphate(4-) -> phosphate + AMP(2-)  (cytosol)
   Genes: 100774047

164. Deoxyadenosine deaminase, extracellular (DADAe), EC 3.5.4.4
   H+ + H2O + 2-deoxyadenosine -> Ammonium + Deoxyinosine  (extracellular space)
   Genes: 100756254

165. deoxycytidine deaminase, nuclear (DCYTDn), EC 3.5.4.5
   H+ + H2O + 2-deoxycytidine -> Ammonium + Deoxyuridine  (nucleus)
   Genes: 100689250

166. deoxyguanosine kinase (DGNSKm), EC 2.7.1.113, 2.7.1.145, 2.7.1.74
   ATP(4-) + Deoxyguanosine -> H+ + ADP(3-) + dGMP  (mitochondrion)
   Genes: 100769222

167. nucleoside-diphosphatase (UDP), Golgi apparatus (NDP7g), EC 3.1.3.2, 3.6.1.5, 3.6.1.6
   UDP + H2O -> H+ + UMP(2-) + phosphate  (Golgi apparatus)
   Genes: 100771637

168. adenosine kinase, mitochondrial (ADNK1m), EC 2.7.1.20, 2.7.1.74
   ATP(4-) + adenosine -> H+ + AMP(2-) + ADP(3-)  (mitochondrion)

169. cytidine kinase (ATP), mitochondrial (CYTDK2m), EC 2.7.1.213, 2.7.1.48
   ATP(4-) + Cytidine -> H+ + ADP(3-) + CMP  (mitochondrion)

170. guanosine kinase (mitochondrial) (GSNKm), EC 2.7.1.73
   ATP(4-) + Guanosine -> H+ + ADP(3-) + GMP(3-)  (mitochondrion)

171. insosine kinase, mitochondrial (INSKm), EC 2.7.1.73
   ATP(4-) + Inosine -> H+ + ADP(3-) + IMP  (mitochondrion)

172. nucleoside-diphosphatase (UDP), endoplasmic reticulum (NDP7er), EC 3.1.3.2, 3.6.1.5, 3.6.1.6
   H2O + UDP -> H+ + phosphate + UMP(2-)  (endoplasmic reticulum)

173. Xanthine:NAD+ oxidoreductase Purine metabolism EC:1.17.1.4 (r0394)
   NAD(1-) + H2O + hypoxanthine -> H+ + NADH(2-) + Xanthine  (cytosol)

174. 5-nucleotidase (dTMP), mitochondrial (NTD5m), EC 3.1.3.35, 3.1.3.5, 3.1.3.89
   H2O + dTMP -> phosphate + Thymidine  (mitochondrion)
   Genes: 100767091

175. thymidine kinase (ATP:thymidine) (TMDK1m), EC 2.7.1.145, 2.7.1.21
   ATP(4-) + Thymidine -> H+ + ADP(3-) + dTMP  (mitochondrion)
   Genes: 100766785